Lactobacillus parabuchneri strain IPLA 11122 (Tjmoutinho/Lactobacillus): Purine metabolism
Organism: Lentilactobacillus parabuchneri
50 reactions and 41 genes.
The model file names no subsystems; reactions are grouped by the subsystem or pathway that their identifiers have in BiGG, VMH, KEGG or MetaCyc, so a group may be only a fragment of its pathway.

1. ATP phosphohydrolase (protein-secreting) (rxn00062_c), EC 3.6.1.15, 3.6.1.3, 3.6.1.5
   H2O + ATP -> ADP + Phosphate + H+  (cytosol)
   Genes: 152331_._14_._peg_._1365 or 152331_._14_._peg_._666

2. inosine:phosphate alpha-D-ribosyltransferase (rxn01358_c), EC 2.4.2.1, 2.4.2.15
   Phosphate + Inosine <-> HYXN + Ribose 1-phosphate  (cytosol)
   Genes: 152331_._14_._peg_._1502

3. IMP:diphosphate phospho-D-ribosyltransferase (rxn00836_c), EC 2.4.2.8
   PRPP + HYXN -> PPi + H+ + IMP  (cytosol)
   Genes: 152331_._14_._peg_._713

4. IMP:L-aspartate ligase (GDP-forming) (rxn00838_c), EC 6.3.4.4
   GTP + L-Aspartate + IMP -> Phosphate + GDP + 2 H+ + Adenylosuccinate  (cytosol)
   Genes: 152331_._14_._peg_._1731

5. N6-(1,2-dicarboxyethyl)AMP AMP-lyase (fumarate-forming) (rxn00800_c), EC 4.3.2.2
   Adenylosuccinate <-> AMP + Fumarate  (cytosol)
   Genes: 152331_._14_._peg_._1730 or 152331_._14_._peg_._1730

6. 1-(5'-Phosphoribosyl)-5-amino-4-(N-succinocarboxamide)-imidazole AMP-lyase (rxn03136_c), EC 4.3.2.2
   SAICAR <-> H+ + Fumarate + AICAR  (cytosol)
   Genes: 152331_._14_._peg_._1730 or 152331_._14_._peg_._1730

7. 10-Formyltetrahydrofolate:5'-phosphoribosyl-5-amino-4-imidazolecarboxamide formyltransferase (rxn03137_c), EC 2.1.2.3
   10-Formyltetrahydrofolate + AICAR <-> Tetrahydrofolate + FAICAR  (cytosol)
   Genes: 152331_._14_._peg_._1860 and 152331_._14_._peg_._1860

8. 10-Formyltetrahydrofolate:5'-phosphoribosylglycinamide formyltransferase (rxn03004_c), EC 2.1.2.2
   10-Formyltetrahydrofolate + GAR <-> H+ + Tetrahydrofolate + N-Formyl-GAR  (cytosol)
   Genes: 152331_._14_._peg_._1861 or 152331_._14_._peg_._1861

9. 5'-Phosphoribosylformylglycinamide:L-glutamine amido-ligase (ADP-forming) (rxn03084_c), EC 6.3.5.3
   H2O + ATP + L-Glutamine + N-Formyl-GAR -> ADP + Phosphate + L-Glutamate + H+ + 5'-Phosphoribosylformylglycinamidine  (cytosol)
   Genes: 152331_._14_._peg_._1864 and 152331_._14_._peg_._1865

10. 2-(Formamido)-N1-(5-phosphoribosyl)acetamidine cyclo-ligase (ADP-forming) (rxn02937_c), EC 6.3.3.1
   ATP + 5'-Phosphoribosylformylglycinamidine <-> ADP + Phosphate + H+ + AIR  (cytosol)
   Genes: 152331_._14_._peg_._1862 or 152331_._14_._peg_._1862

11. IMP 1,2-hydrolase (decyclizing) (rxn00832_c), EC 2.1.2.3, 3.5.4.10
   H2O + IMP <-> FAICAR  (cytosol)
   Genes: 152331_._14_._peg_._1860 and 152331_._14_._peg_._1860

12. IMP:NAD+ oxidoreductase (rxn00834_c), EC 1.1.1.205
   H2O + NAD + IMP <-> NADH + H+ + XMP  (cytosol)
   Genes: 152331_._14_._peg_._2271

13. Xanthosine-5'-phosphate:ammonia ligase (AMP-forming) (rxn00916_c), EC 6.3.4.1, 6.3.5.2
   ATP + NH3 + XMP -> PPi + AMP + 3 H+ + GMP  (cytosol)

14. inosine-5'-phosphate:NADP+ oxidoreductase (aminating) (rxn00837_c), EC 1.6.6.8, 1.7.1.7
   NADPH + 2 H+ + GMP -> NADP + NH3 + IMP  (cytosol)
   Genes: 152331_._14_._peg_._1732

15. ATP:GMP phosphotransferase (rxn00239_c), EC 2.7.4.8
   ATP + H+ + GMP <-> ADP + GDP  (cytosol)
   Genes: 152331_._14_._peg_._2184 or 152331_._14_._peg_._2184

16. Inosine ribohydrolase (rxn01299_c), EC 3.2.2.1, 3.2.2.2, 3.2.2.8
   H2O + Inosine <-> D-Ribose + HYXN  (cytosol)
   Genes: 152331_._14_._peg_._1754 or 152331_._14_._peg_._2020

17. Adenosine ribohydrolase (rxn00927_c), EC 3.2.2.1, 3.2.2.7, 3.2.2.8
   H2O + Adenosine <-> D-Ribose + Adenine  (cytosol)
   Genes: 152331_._14_._peg_._1754 or 152331_._14_._peg_._2020

18. Xanthosine ribohydrolase (rxn01545_c), EC 3.2.2.1, 3.2.2.8
   H2O + Xanthosine <-> D-Ribose + XAN  (cytosol)
   Genes: 152331_._14_._peg_._1754 or 152331_._14_._peg_._2020

19. Guanosine ribohydrolase (rxn01226_c), EC 3.2.2.1, 3.2.2.8
   H2O + Guanosine <-> D-Ribose + Guanine  (cytosol)
   Genes: 152331_._14_._peg_._1754 or 152331_._14_._peg_._2020

20. guanosine:phosphate alpha-D-ribosyltransferase (rxn01548_c), EC 2.4.2.1, 2.4.2.15
   Phosphate + Guanosine <-> Guanine + Ribose 1-phosphate  (cytosol)
   Genes: 152331_._14_._peg_._1502

21. GMP:diphosphate 5-phospho-alpha-D-ribosyltransferase (rxn00915_c), EC 2.4.2.22, 2.4.2.7, 2.4.2.8
   PRPP + Guanine -> PPi + H+ + GMP  (cytosol)
   Genes: 152331_._14_._peg_._713

22. Deoxyguanosine:orthophosphate ribosyltransferase (rxn01446_c), EC 2.4.2.1, 2.4.2.4
   Phosphate + Deoxyguanosine <-> Guanine + deoxyribose-1-phosphate  (cytosol)
   Genes: 152331_._14_._peg_._1502

23. Guanine aminohydrolase (rxn01225_c), EC 3.5.4.3
   H2O + H+ + Guanine -> NH3 + XAN  (cytosol)
   Genes: 152331_._14_._peg_._324

24. XMP:pyrophosphate phosphoribosyltransferase (rxn01544_c), EC 2.4.2.22, 2.4.2.8
   PRPP + XAN -> PPi + H+ + XMP  (cytosol)
   Genes: 152331_._14_._peg_._713 or 152331_._14_._peg_._1485

25. Xanthosine:orthophosphate ribosyltransferase (rxn01649_c), EC 2.4.2.-, 2.4.2.1
   Phosphate + Xanthosine <-> XAN + Ribose 1-phosphate  (cytosol)
   Genes: 152331_._14_._peg_._1502

26. Adenosine:phosphate alpha-D-ribosyltransferase (rxn01138_c), EC 2.4.2.1
   Phosphate + Adenosine <-> Adenine + Ribose 1-phosphate  (cytosol)
   Genes: 152331_._14_._peg_._1502

27. AMP:diphosphate phospho-D-ribosyltransferase (rxn00139_c), EC 2.4.2.7, 2.4.2.8
   PRPP + Adenine -> PPi + AMP + H+  (cytosol)
   Genes: 152331_._14_._peg_._2359 or 152331_._14_._peg_._599

28. Deoxyadenosine:orthophosphate ribosyltransferase (rxn01859_c), EC 2.4.2.1
   Phosphate + Deoxyadenosine <-> Adenine + deoxyribose-1-phosphate  (cytosol)
   Genes: 152331_._14_._peg_._1502

29. Deoxyinosine:orthophosphate ribosyltransferase (rxn01985_c), EC 2.4.2.1, 2.4.2.4
   Phosphate + Deoxyinosine <-> HYXN + deoxyribose-1-phosphate  (cytosol)
   Genes: 152331_._14_._peg_._1502

30. urate-3-ribonucleoside:phosphate D-ribosyltransferase (rxn06205_c), EC 2.4.2.16
   Phosphate + Urate-3-ribonucleoside <-> Urate + Ribose 1-phosphate  (cytosol)
   Genes: 152331_._14_._peg_._1504

31. guanosine-3',5'-bis(diphosphate) 3'-diphosphohydrolase (rxn00242_c), EC 3.1.7.2
   H2O + Guanosine 3',5'-bis(diphosphate) -> PPi + GDP  (cytosol)
   Genes: 152331_._14_._peg_._1205

32. ATP:AMP phosphotransferase (rxn00097_c), EC 2.7.4.3
   ATP + AMP + H+ <-> 2 ADP  (cytosol)
   Genes: 152331_._14_._peg_._1470

33. ATP:deoxyguanosine 5'-phosphotransferase (rxn01444_c), EC 2.7.1.113
   ATP + Deoxyguanosine <-> ADP + H+ + dGMP  (cytosol)
   Genes: ((152331_._14_._peg_._1439 or 152331_._14_._peg_._98) and (152331_._14_._peg_._1439 or 152331_._14_._peg_._98)) or (152331_._14_._peg_._1439 or 152331_._14_._peg_._98)

34. ATP:(d)GMP phosphotransferase (rxn01509_c), EC 2.7.4.12, 2.7.4.8
   ATP + H+ + dGMP <-> ADP + dGDP  (cytosol)
   Genes: 152331_._14_._peg_._2184 or 152331_._14_._peg_._2184

35. 5-phosphoribosylamine:diphosphate phospho-alpha-D-ribosyltransferase (glutamate-amidating) (rxn00790_c), EC 2.4.2.14
   H2O + L-Glutamine + PRPP -> PPi + L-Glutamate + H+ + 5-Phosphoribosylamine  (cytosol)
   Genes: 152331_._14_._peg_._1863 or 152331_._14_._peg_._658

36. 5-Phospho-D-ribosylamine:glycine ligase (ADP-forming) (rxn02895_c), EC 6.3.4.13
   ATP + Glycine + 5-Phosphoribosylamine -> ADP + Phosphate + H+ + GAR  (cytosol)
   Genes: 152331_._14_._peg_._1859

37. 1-(5-Phosphoribosyl)-5-amino-4-carboxyimidazole:L-aspartate ligase (ADP-forming) (rxn03147_c), EC 6.3.2.6
   ATP + L-Aspartate + 5'-Phosphoribosyl-4-carboxy-5-aminoimidazole -> ADP + Phosphate + H+ + SAICAR  (cytosol)
   Genes: 152331_._14_._peg_._1867 or 152331_._14_._peg_._1862

38. ADPribose ribophosphohydrolase (rxn00775_c), EC 3.6.1.-, 3.6.1.13, 3.6.1.21
   H2O + ADPribose -> AMP + 2 H+ + ribose-5-phosphate  (cytosol)
   Genes: 152331_._14_._peg_._2430

39. ATP:deoxyadenosine 5'-phosphotransferase (rxn01508_c), EC 2.7.1.76
   ATP + Deoxyadenosine <-> ADP + H+ + dAMP  (cytosol)
   Genes: (152331_._14_._peg_._1439 or 152331_._14_._peg_._98) and (152331_._14_._peg_._1439 or 152331_._14_._peg_._98)

40. ATP:dAMP phosphotransferase (rxn01127_c), EC 2.7.4.11, 2.7.4.3
   ATP + H+ + dAMP <-> ADP + dADP  (cytosol)
   Genes: 152331_._14_._peg_._1470

41. 2'-Deoxyadenosine 5'-diphosphate:oxidized-thioredoxin 2'-oxidoreductase (rxn05231_c), EC 1.17.4.1
   ADP + trdrd -> H2O + dADP + trdox  (cytosol)
   Genes: 152331_._14_._peg_._217 and 152331_._14_._peg_._218 and 152331_._14_._peg_._745

42. ATP:GTP 3'-diphosphotransferase (rxn00303_c), EC 2.7.6.5
   ATP + GTP <-> AMP + 2 H+ + Guanosine 5'-triphosphate,3'-diphosphate  (cytosol)
   Genes: 152331_._14_._peg_._1205 or (152331_._14_._peg_._2456 or 152331_._14_._peg_._935)

43. ATP:adenosine 5'-phosphotransferase (rxn00134_c), EC 2.7.1.20, 2.7.1.74
   ATP + Adenosine <-> ADP + AMP + H+  (cytosol)
   Genes: 152331_._14_._peg_._2117

44. 2'-Deoxyguanosine 5'-diphosphate:oxidized-thioredoxin 2'-oxidoreductase (rxn05233_c), EC 1.17.4.1
   GDP + trdrd -> H2O + dGDP + trdox  (cytosol)
   Genes: 152331_._14_._peg_._217 and 152331_._14_._peg_._218 and 152331_._14_._peg_._745

45. ATP:carbamate phosphotransferase (rxn00114_c), EC 2.7.2.2
   ATP + CO2 + NH3 <-> ADP + 2 H+ + Carbamoylphosphate  (cytosol)
   Genes: 152331_._14_._peg_._1775 or 152331_._14_._peg_._880

46. 5-Hydroxyisourate amidohydrolase (rxn04453_c), EC 3.5.2.17
   H2O + 5-Hydroxyisourate -> H+ + 5-Hydroxy-2-oxo-4-ureido-2,5-dihydro-1H-imidazole-5-carboxylate  (cytosol)
   Genes: 152331_._14_._peg_._787

47. rxn04457 (rxn04457_c)
   5-Hydroxy-2-oxo-4-ureido-2,5-dihydro-1H-imidazole-5-carboxylate -> CO2 + (R)-Allantoin  (cytosol)

48. allantoate amidinohydrolase (decarboxylating) (rxn01747_c), EC 3.5.3.9
   H2O + 2 H+ + Allantoate -> CO2 + NH3 + Ureidoglycine  (cytosol)
   Genes: 152331_._14_._peg_._764

49. Ureidoglycine aminohydrolase (rxn03842_c), EC 3.5.3.-, 3.5.3.26
   H2O + Ureidoglycine <-> NH3 + Ureidoglycolate  (cytosol)
   Genes: 152331_._14_._peg_._764 or 152331_._14_._peg_._879

50. rxn03323 (rxn03323_c), EC 3.5.3.-
   H2O + 2 H+ + 5-Ureido-4-imidazole carboxylate <-> CO2 + NH3 + 5-Amino-4-imidazole carboxylate  (cytosol)
   Genes: 152331_._14_._peg_._879

Genes: 152331_._14_._peg_._713, 152331_._14_._peg_._1365, 152331_._14_._peg_._666, 152331_._14_._peg_._1502, 152331_._14_._peg_._1730, 152331_._14_._peg_._1205, 152331_._14_._peg_._1732, 152331_._14_._peg_._1470, 152331_._14_._peg_._1439, 152331_._14_._peg_._98, 152331_._14_._peg_._1754, 152331_._14_._peg_._2020, 152331_._14_._peg_._2359, 152331_._14_._peg_._599, 152331_._14_._peg_._1863, 152331_._14_._peg_._658, 152331_._14_._peg_._1731, 152331_._14_._peg_._2184, 152331_._14_._peg_._1867, 152331_._14_._peg_._1862, 152331_._14_._peg_._1485, 152331_._14_._peg_._1860, 152331_._14_._peg_._2430, 152331_._14_._peg_._764, 152331_._14_._peg_._879, 152331_._14_._peg_._1859, 152331_._14_._peg_._1504, 152331_._14_._peg_._217, 152331_._14_._peg_._218, 152331_._14_._peg_._745, 152331_._14_._peg_._2456, 152331_._14_._peg_._935, 152331_._14_._peg_._2271, 152331_._14_._peg_._1864, 152331_._14_._peg_._1865, 152331_._14_._peg_._2117, 152331_._14_._peg_._1775, 152331_._14_._peg_._880, 152331_._14_._peg_._787, 152331_._14_._peg_._324, 152331_._14_._peg_._1861